One subsystem of filtered-Reactions.tbl (DriesClose/Validation-PaRMMoSaHN), a genome-scale metabolic model of an organism or community that the file does not name: 6 reactions and 5 genes.

- NADP + Hydrouracil <=> H+ + NADPH + Uracil in the cytosol. 5,6-Dihydrouracil:NADP+ oxidoreductase (EC 1.3.1.2), encoded by HFBJIN_03580 or HFBJIN_07940 or HFBJIN_09455 or HFBJIN_11375.
- NADP + Dihydrothymine <=> H+ + NADPH + Thymine in the cytosol. 5,6-Dihydrothymine:NADP+ oxidoreductase (EC 1.3.1.2), encoded by HFBJIN_03580 or HFBJIN_07940 or HFBJIN_09455 or HFBJIN_11375.
- H2O + Hydrouracil => H+ + 3-Ureidopropanoate in the cytosol. 5,6-Dihydrouracil amidohydrolase (EC 3.5.2.2), encoded by HFBJIN_10255.
- H2O + Dihydrothymine <=> H+ + 3-Ureidoisobutyrate in the cytosol. 5,6-Dihydrothymine amidohydrolase (EC 3.5.2.2), encoded by HFBJIN_10255.
- H+ + NADPH + 5-FU <=> NADP + 5-Fluorodihydrouracil in the cytosol. 5,6-dihydro-5-fluorouracil:NADP+ 5-oxidoreductase (EC 1.3.1.2), encoded by HFBJIN_03580 or HFBJIN_07940 or HFBJIN_09455 or HFBJIN_11375.
- H2O + 5-Fluorodihydrouracil <=> H+ + 2-Fluoro-3-ureidopropionic acid in the cytosol. 5,6-dihydro-5-fluorouracil amidohydrolase (EC 3.5.2.2), encoded by HFBJIN_10255.

Genes: HFBJIN_03580, HFBJIN_07940, HFBJIN_09455, HFBJIN_11375, HFBJIN_10255

Subsystem: thymine degradation